Path2Models BMID000000140426: Inositol phosphate metabolism
Organism: Bartonella quintana (strain Toulouse)
4 reactions and 3 genes.
The model assigns no subsystems; reactions are grouped by the KEGG pathway of their KEGG reaction, so a group may be only a fragment of its pathway. Arrows are two-way because the pipeline did not curate directions.

1. D-glyceraldehyde-3-phosphate aldose-ketose-isomerase (MNXR5115_i), EC 5.3.1.1
   glycerone phosphate <=> D-glyceraldehyde 3-phosphate  (intracellular)
   Genes: BQ04840
   KEGG R01015

2. 1D-myo-Inositol 3-phosphate phosphohydrolase (MNXR3546_i), EC 3.1.3.25
   H2O + 1D-myo-inositol 3-phosphate(2-) <=> myo-inositol + phosphate  (intracellular)
   Genes: BQ02520 or BQ11950
   KEGG R01187

3. 1D-myo-Inositol 4-phosphate phosphohydrolase (MNXR3547_i), EC 3.1.3.25
   H2O + 1D-myo-inositol 4-phosphate(2-) <=> myo-inositol + phosphate  (intracellular)
   Genes: BQ02520 or BQ11950
   KEGG R01186

4. 1D-myo-Inositol 1-phosphate phosphohydrolase (MNXR3542_i), EC 3.1.3.25
   H2O + 1D-myo-inositol 1-phosphate(2-) <=> myo-inositol + phosphate  (intracellular)
   Genes: BQ02520 or BQ11950
   KEGG R01185